Cofactor and Prosthetic Group Biosynthesis in Escherichia coli (genome 562.11317) (part 1 of 2)
Subsystem of BiGGr 562_11317, a genome-scale metabolic model of Escherichia coli (genome 562.11317). It holds 221 reactions and 186 genes.
The model file names no subsystems; reactions are grouped by the subsystem or pathway that their identifiers have in BiGG, VMH, KEGG or MetaCyc, so a group may be only a fragment of its pathway.

- D-ribulose 5-phosphate(2-) -> (2S)-2-hydroxy-3-oxobutyl phosphate(2-) + formate + hydron in the cytosol. 3,4-Dihydroxy-2-butanone-4-phosphate synthase (EC 4.1.99.12), encoded by MMJEMHGJ_01035. Rhea 18457.
- 5-amino-6-(D-ribitylamino)uracil + (2S)-2-hydroxy-3-oxobutyl phosphate(2-) -> 6,7-dimethyl-8-(1-D-ribityl)lumazine + 2 H2O + phosphate in the cytosol. riboflavin synthase, encoded by MMJEMHGJ_03685. Rhea 26152.
- 2 6,7-dimethyl-8-(1-D-ribityl)lumazine -> 5-amino-6-(D-ribitylamino)uracil + riboflavin in the cytosol. riboflavin synthase (EC 2.5.1.9), encoded by MMJEMHGJ_02409. Rhea 20772.
- ATP(4-) + riboflavin -> FMN + ADP(3-) + hydron in the cytosol. Riboflavin kinase, encoded by MMJEMHGJ_04039.
- FMN + H2O -> phosphate + riboflavin in the cytosol. Acid phosphatase (FMN), encoded by MMJEMHGJ_00258 or MMJEMHGJ_03654 or MMJEMHGJ_03258.
- hydron + NADPH(4-) + riboflavin -> NADP(3-) + 1,5-dihydroriboflavin in the cytosol. flavin reductase (EC 1.5.1.30, 1.5.1.41), encoded by MMJEMHGJ_00229 or (MMJEMHGJ_01304 and MMJEMHGJ_01305). Rhea 19377.
- glutathione disulfide(2-) + hydron + NADPH(4-) <-> 2 glutathionate(1-) + NADP(3-) in the cytosol. glutathione oxidoreductase (EC 1.8.1.7), encoded by MMJEMHGJ_00582. Rhea 11740.
- formaldehyde + glutathionate(1-) <-> S-(hydroxymethyl)glutathione(1-) in the cytosol. formaldehyde glutathione ligase (spontaneous) (EC 4.4.1.22), spontaneous (no gene). Rhea 22488.
- S-(hydroxymethyl)glutathione(1-) + NAD(1-) <-> S-formylglutathionate(1-) + hydron + NADH(2-) in the cytosol. formaldehyde dehydrogenase (EC 1.1.1, 1.1.1.284), encoded by MMJEMHGJ_03736. Rhea 19985.
- S-formylglutathionate(1-) + H2O -> formate + glutathionate(1-) + hydron in the cytosol. S-Formylglutathione hydralase (EC 3.1.2.12), encoded by MMJEMHGJ_01876 or MMJEMHGJ_03737. Rhea 14961.
- 5-amino-6-(5-phospho-D-ribosylamino)uracil(2-) + hydron + NADPH(4-) -> 5-amino-6-(5-phosphoribitylamino)uracil(2-) + NADP(3-) in the cytosol. 5-amino-6-(5-phosphoribosylamino)uracil reductase (EC 1.1.1.193), encoded by MMJEMHGJ_03686. Rhea 17845.
- 5-amino-6-(5-phosphoribitylamino)uracil(2-) + H2O -> 5-amino-6-(D-ribitylamino)uracil + phosphate in the cytosol. pyrimidine phosphatase (EC 3.1.3.-, 3.1.3.104), encoded by MMJEMHGJ_03258 or MMJEMHGJ_00258. Rhea 25197.
- H2O + NADP(3-) -> NAD(1-) + phosphate in the cytosol. NADP phosphatase (EC 3.1.3.-, 3.1.3.1, 3.1.3.2), no gene assigned. Rhea 28050.
- NAD(1-) + precorrin-2(7-) -> Sirohydrochlorin + hydron + NADH(2-) in the cytosol. Sirohydrochlorin dehydrogenase (NAD), encoded by MMJEMHGJ_00711.
- Sirohydrochlorin + iron(2+) -> 3 hydron + siroheme(8-) in the cytosol. Sirohydrochlorin ferrochelatase, encoded by MMJEMHGJ_00711.
- coproporphyrinogen III(4-) + 2 hydron + dioxygen -> 2 CO2 + 2 H2O + protoporphyrinogen(2-) in the cytosol. coproporphyrinogen oxidase (O2 required) (EC 1.3.3.3), encoded by MMJEMHGJ_01604. Rhea 18257.
- 1.5 dioxygen + protoporphyrinogen(2-) -> 3 H2O + protoporphyrinate in the cytosol. protoporphyrinogen oxidase (aerobic) (EC 1.3.3.4), encoded by MMJEMHGJ_00223.
- iron(2+) + protoporphyrinate -> 2 hydron + ferroheme b(2-) in the cytosol. Ferrochelatase (EC 4.99.1.1), encoded by MMJEMHGJ_03626 or MMJEMHGJ_01609 or MMJEMHGJ_03032. Rhea 22584.
- 4 hydron + uroporphyrinogen III(8-) -> 4 CO2 + coproporphyrinogen III(4-) in the cytosol. uroporphyrinogen decarboxylase (uroporphyrinogen III) (EC 4.1.1.37), encoded by MMJEMHGJ_00074. Rhea 19865.
- 2 (S)-S-adenosyl-L-methionine + coproporphyrinogen III(4-) -> 2 CO2 + 2 5'-deoxyadenosine + 2 L-methionine + protoporphyrinogen(2-) in the cytosol. Oxygen Independent coproporphyrinogen-III oxidase (EC 1.3.98.3, 1.3.99.22), encoded by MMJEMHGJ_00206.
- 5'-deoxyadenosine + H2O -> 5-deoxy-D-ribose + adenine in the cytosol. 5'-deoxyadenosine nuclosidase, encoded by MMJEMHGJ_03908.
- 3 fumarate(2-) + protoporphyrinogen(2-) -> protoporphyrinate + 3 succinate(2-) in the cytosol. protoporphyrinogen oxidase (anaerobic) (EC 1.3.3.4), encoded by MMJEMHGJ_00223.
- 4-amino-2-methyl-5-diphosphonatooxymethylpyrimidine(3-) + 4-methyl-5-(2-phosphonatooxyethyl)thiazole(2-) + hydron -> diphosphate(3-) + thiamine(1+) monophosphate(2-) in the cytosol. thiamine-phosphate diphosphorylase (EC 2.5.1.3), encoded by MMJEMHGJ_00078. Rhea 22328.
- ATP(4-) + hydron + L-serine <-> diphosphate(3-) + L-seryl-AMP in the cytosol. (L-seryl)adenylate synthase, encoded by MMJEMHGJ_03524. Rhea 28570.
- 3 2,3-dihydroxybenzoyl 5'-adenylate(1-) + 3 L-seryl-AMP -> 6 adenosine 5'-monophosphate(2-) + enterobactin + 9 hydron in the cytosol. enterochelin synthase, encoded by MMJEMHGJ_03528. Rhea 28566.
- N-[(R)-4-phosphonatopantothenoyl]-L-cysteinate(3-) + hydron -> CO2 + D-pantetheine 4'-phosphate(2-) in the cytosol. phosphopantothenoylcysteine decarboxylase (EC 4.1.1.36), encoded by MMJEMHGJ_00437. Rhea 16793.
- ATP(4-) + hydron + D-pantetheine 4'-phosphate(2-) -> 3'-dephospho-CoA(2-) + diphosphate(3-) in the cytosol. pantetheine-phosphate adenylyltransferase (EC 2.7.7.3), encoded by MMJEMHGJ_00442. Rhea 19801.
- ATP(4-) + 3'-dephospho-CoA(2-) -> ADP(3-) + coenzyme A(4-) + hydron in the cytosol. dephospho-CoA kinase (EC 2.7.1.24), encoded by MMJEMHGJ_03963. Rhea 18245.
- ADP(3-) + hydron + thiamine(1+) diphosphate(3-) -> adenosine thiamine triphosphate(2-) + phosphate in the cytosol. ThDP adenylyl transferase (EC 2.7.7), no gene assigned. Rhea 35243.
- Apoprotein + coenzyme A(4-) -> Acyl carrier protein + hydron + adenosine 3',5'-bismonophosphate(4-) in the cytosol. Acyl-carrier protein synthase, encoded by MMJEMHGJ_01481 or MMJEMHGJ_00608.
- FMN + ATP(4-) + hydron -> FAD + diphosphate(3-) in the cytosol. FMN adenylyltransferase, encoded by MMJEMHGJ_04039.
- ATP(4-) + hydron + NMN(-) -> NAD(1-) + diphosphate(3-) in the cytosol. nicotinamide-nucleotide adenylyltransferase (EC 2.7.7.1, 2.7.7.18), encoded by MMJEMHGJ_04088 or MMJEMHGJ_03469. Rhea 21360.
- H2O + NAD(1-) -> adenosine 5'-monophosphate(2-) + 2 hydron + NMN(-) in the cytosol. NAD diphosphatase (EC 3.6.1.22, 3.6.1.9), encoded by MMJEMHGJ_00075 or MMJEMHGJ_01628. Rhea 11800.
- 2,3-dihydroxy-2,3-dihydrobenzoate + NAD(1-) <-> 2,3-dihydroxybenzoate + hydron + NADH(2-) in the cytosol. 2,3-dihydro-2,3-dihydroxybenzoate dehydrogenase (EC 1.3.1.28), encoded by MMJEMHGJ_03514.
- 2,3-dihydroxybenzoate + ATP(4-) + hydron -> 2,3-dihydroxybenzoyl 5'-adenylate(1-) + diphosphate(3-) in the cytosol. 2,3-dihydroxybenzoate adenylate synthase (EC 2.7.7.58), encoded by MMJEMHGJ_03516. Rhea 20229.
- L-Glutamyl-tRNA(Glu) + hydron + NADPH(4-) -> TRNA (Glu) + (S)-4-amino-5-oxopentanoic acid + NADP(3-) in the cytosol. Glutamyl-tRNA reductase, encoded by MMJEMHGJ_02836.
- (S)-4-amino-5-oxopentanoic acid <-> 5-aminolevulinic acid in the cytosol. glutamate-1-semialdehyde aminotransferase (EC 5.4.3.8), encoded by MMJEMHGJ_03913. Rhea 14265.
- 2 5-aminolevulinic acid -> 2 H2O + hydron + porphobilinogen(1-) in the cytosol. porphobilinogen synthase (EC 4.2.1.24), encoded by MMJEMHGJ_03727. Rhea 24064.
- glyceraldehyde 3-phosphate(2-) + hydron + pyruvate -> CO2 + 1-deoxy-D-xylulose 5-phosphate(2-) in the cytosol. 1-deoxy-D-xylulose 5-phosphate synthase (EC 2.2.1.7), encoded by MMJEMHGJ_03680.
- 1-deoxy-D-xylulose 5-phosphate(2-) + hydron + NADPH(4-) -> 2-C-methyl-D-erythritol 4-phosphate(2-) + NADP(3-) in the cytosol. 1-deoxy-D-xylulose reductoisomerase (EC 1.1.1.267), encoded by MMJEMHGJ_03894. Rhea 13717.
- 2-C-methyl-D-erythritol 4-phosphate(2-) + CTP(4-) + hydron -> 4-CDP-2-C-methyl-D-erythritol(2-) + diphosphate(3-) in the cytosol. 2-C-methyl-D-erythritol 4-phosphate cytidylyltransferase (EC 2.7.7.60), encoded by MMJEMHGJ_01327. Rhea 13429.
- 4-CDP-2-C-methyl-D-erythritol(2-) + ATP(4-) -> 4-CDP-2-C-methyl-D-erythritol 2-phosphate(4-) + ADP(3-) + hydron in the cytosol. 4-(cytidine 5'-diphospho)-2-C-methyl-D-erythritol kinase (EC 2.7.1.148), encoded by MMJEMHGJ_02838. Rhea 18437.
- 4-CDP-2-C-methyl-D-erythritol 2-phosphate(4-) -> 2-C-methyl-D-erythritol 2,4-cyclic diphosphate(2-) + cytidine 5'-monophosphate(2-) in the cytosol. 2-C-methyl-D-erythritol 2,4-cyclodiphosphate synthase (EC 4.6.1.12), encoded by MMJEMHGJ_01329. Rhea 23864.
- 2-C-methyl-D-erythritol 2,4-cyclic diphosphate(2-) + 2 Flavodoxin reduced + hydron -> 2 Flavodoxin semi oxidized + (2E)-4-hydroxy-3-methylbut-2-enyl diphosphate(3-) + H2O in the cytosol. 2C-methyl-D-erythritol 2,4 cyclodiphosphate dehydratase, encoded by (MMJEMHGJ_01530 and MMJEMHGJ_01161) or (MMJEMHGJ_01530 and MMJEMHGJ_03427).
- (2E)-4-hydroxy-3-methylbut-2-enyl diphosphate(3-) + hydron + NADH(2-) -> prenyl diphosphate(3-) + H2O + NAD(1-) in the cytosol. 1-hydroxy-2-methyl-2-(E)-butenyl 4-diphosphate reductase (dmpp) (EC 1.17.1.2), encoded by MMJEMHGJ_04035.
- prenyl diphosphate(3-) + isopentenyl diphosphate(3-) -> geranyl diphosphate(3-) + diphosphate(3-) in the cytosol. dimethylallyltranstransferase (EC 2.5.1.1), encoded by MMJEMHGJ_03679. Rhea 22408.
- geranyl diphosphate(3-) + isopentenyl diphosphate(3-) -> 2-trans,6-trans-farnesyl diphosphate(3-) + diphosphate(3-) in the cytosol. geranyltranstransferase (EC 2.5.1.10), encoded by MMJEMHGJ_03679. Rhea 19361.
- 2-trans,6-trans-farnesyl diphosphate(3-) + 8 isopentenyl diphosphate(3-) -> 8 diphosphate(3-) + ditrans,polycis-undecaprenyl diphosphate(3-) in the cytosol. Undecaprenyl diphosphate synthase (EC 2.5.1, 2.5.1.31, 2.5.1.), encoded by MMJEMHGJ_03893. Rhea 27551.
- 2-trans,6-trans-farnesyl diphosphate(3-) + H2O + ferroheme b(2-) -> ferroheme o(2-) + diphosphate(3-) in the cytosol. Heme O synthase, encoded by MMJEMHGJ_03672.
- 2-trans,6-trans-farnesyl diphosphate(3-) + 5 isopentenyl diphosphate(3-) -> all-trans-octaprenyl diphosphate(3-) + 5 diphosphate(3-) in the cytosol. Octaprenyl pyrophosphate synthase (EC 2.5.1.90), encoded by MMJEMHGJ_00893. Rhea 27798.
- 4-hydroxybenzoate + all-trans-octaprenyl diphosphate(3-) -> 4-hydroxy-3-octaprenylbenzoate + diphosphate(3-) in the cytosol. Hydroxybenzoate octaprenyltransferase (EC 2.5.1.39), encoded by MMJEMHGJ_00025. Rhea 27782.
- 4-hydroxy-3-octaprenylbenzoate + hydron -> 2-octaprenylphenol + CO2 in the cytosol. Octaprenyl-hydroxybenzoate decarboxylase (EC 4.1.1.98), encoded by MMJEMHGJ_01716. Rhea 27778.
- 2-octaprenylphenol + 2 ATP(4-) + 3 H2O + NAD(1-) -> 3-(all-trans-octaprenyl)benzene-1,2-diol + 2 ADP(3-) + 3 hydron + NADH(2-) + 2 phosphate in the cytosol. 2-Octaprenylphenol hydroxylase (anaerobic), no gene assigned.
- 3-(all-trans-octaprenyl)benzene-1,2-diol + (S)-S-adenosyl-L-methionine -> 2-methoxy-6-(all-trans-octaprenyl)phenol + S-adenosyl-L-homocysteine zwitterion + hydron in the cytosol. 2-octaprenyl-6-hydroxyphenol methylase (EC 2.1.1.222), encoded by MMJEMHGJ_01798.
- 2-methoxy-6-(all-trans-octaprenyl)phenol + hydron + NADPH(4-) + dioxygen -> 6-methoxy-2-octaprenylhydroquinone + H2O + NADP(3-) in the cytosol. 2-octaprenyl-6-methoxyphenol hydroxylase (NADPH), encoded by MMJEMHGJ_01149. Rhea 29407.
- 6-methoxy-2-octaprenylhydroquinone + (S)-S-adenosyl-L-methionine -> 5-methoxy-2-methyl-3-octaprenylhydroquinone + S-adenosyl-L-homocysteine zwitterion + hydron in the cytosol. 2-Octaprenyl-6-methoxy-benzoquinol methylase (EC 2.1.1.201), encoded by MMJEMHGJ_00238.
- 5-methoxy-2-methyl-3-octaprenylhydroquinone + 2 ATP(4-) + 3 H2O + NAD(1-) -> 3-demethylubiquinol-8 + 2 ADP(3-) + 3 hydron + NADH(2-) + 2 phosphate in the cytosol. 2-Octaprenyl-3-methyl-6-methoxy-1,4-benzoquinol hydroxylase (anaerobic), no gene assigned.
- 3-demethylubiquinol-8 + (S)-S-adenosyl-L-methionine -> S-adenosyl-L-homocysteine zwitterion + hydron + ubiquinol-8 in the cytosol. 3-Dimethylubiquinonol 3-methyltransferase (EC 2.1.1.64), encoded by MMJEMHGJ_01798.
- 2 hydron + 5-O-phosphonato-alpha-D-ribofuranosyl diphosphate(5-) + quinolinate(2-) -> CO2 + nicotinate D-ribonucleotide(2-) + diphosphate(3-) in the cytosol. nicotinate-nucleotide diphosphorylase (carboxylating) (EC 2.4.2.19), encoded by MMJEMHGJ_03958. Rhea 12733.
- 5,6-dimethylbenzimidazole + nicotinate D-ribonucleotide(2-) -> alpha-ribazole 5'-phosphate(2-) + hydron + nicotinate in the cytosol. Nicotinate-nucleotide dimethylbenzimidazole phosphoribosyltransferase (EC 2.4.2.21), encoded by MMJEMHGJ_02055. Rhea 11196.
- alpha-ribazole 5'-phosphate(2-) + H2O -> phosphate + alpha-ribazole in the cytosol. alpha-ribazole 5-phosphate phosphatase (EC 3.1.3.73), encoded by MMJEMHGJ_03470. Rhea 24456.
- adenosylcobinamide guanosyl diphosphate(1-) + alpha-ribazole -> cobamamide + guanosine 5'-monophosphate(2-) + hydron in the cytosol. Adenosylcobalamin 5'-phosphate synthase (EC 2.7.8.26), encoded by MMJEMHGJ_02054. Rhea 16049.
- ATP(4-) + cob(I)alamin(1-) + hydron <-> cobamamide + triphosphate(4-) in the cytosol. cob(I)alamin adenosyltransferase (EC 2.5.1.17), encoded by MMJEMHGJ_02772.
- ATP(4-) + cobinamide + hydron <-> adenosylcobinamide + triphosphate(4-) in the cytosol. Cobinamide adenyltransferase (EC 2.5.1.17), encoded by MMJEMHGJ_02772.
- adenosylcobinamide + ATP(4-) -> adenosylcobinamide phosphate(1-) + ADP(3-) + hydron in the cytosol. Adenosyl cobinamide kinase (EC 2.7.1.156), encoded by MMJEMHGJ_02053. Rhea 15769.
- adenosylcobinamide phosphate(1-) + GTP(4-) + hydron -> adenosylcobinamide guanosyl diphosphate(1-) + diphosphate(3-) in the cytosol. Adenosyl cobinamide phosphate guanyltransferase (EC 2.7.7.62), encoded by MMJEMHGJ_02053. Rhea 22712.
- FAD + hydron + NADH(2-) -> FADH2(2-) + NAD(1-) in the cytosol. FAD reductase, encoded by MMJEMHGJ_00229.
- FADH2(2-) + 2 iron(3+) -> FAD + 2 iron(2+) + 2 hydron in the cytosol. Fe(III) reduction, encoded by MMJEMHGJ_00229.
- SufBCD scaffold complex + 2 SufSE with bound sulfur + ATP(4-) + FADH2(2-) + 2 iron(2+) + H2O -> FAD + SufBCD with bound [2Fe-2S] cluster + 2 SufSE sulfur acceptor complex + ADP(3-) + 7 hydron + phosphate in the cytosol. SUF [2Fe-2S] Synthesis, encoded by MMJEMHGJ_02391 and MMJEMHGJ_02388 and MMJEMHGJ_02390 and MMJEMHGJ_02389 and MMJEMHGJ_02392.
- SufBCD with bound [2Fe-2S] cluster + 4 hydron -> di-mu-sulfido-diiron(2+) + SufBCD scaffold complex in the cytosol. SUF [2Fe-2S] Transfer, encoded by MMJEMHGJ_02389 and MMJEMHGJ_02390 and MMJEMHGJ_02387 and MMJEMHGJ_02388.
- di-mu-sulfido-diiron(2+) + (S)-S-adenosyl-L-methionine + (4R,5S)-dethiobiotin(1-) -> [2Fe-1S] desulfurated iron-sulfur cluster + biotinate + 5'-deoxyadenosine + hydron + L-methionine in the cytosol. Biotin synthase, encoded by MMJEMHGJ_03327.
- [2Fe-1S] desulfurated iron-sulfur cluster + SufBCD scaffold complex + SufSE with bound sulfur + ATP(4-) + H2O -> SufBCD with bound [2Fe-2S] cluster + SufSE sulfur acceptor complex + ADP(3-) + 5 hydron + phosphate in the cytosol. SUF [2Fe-2S] regeneration, encoded by MMJEMHGJ_02391 and MMJEMHGJ_02392 and MMJEMHGJ_02389 and MMJEMHGJ_02390 and MMJEMHGJ_02388.
- SufBCD with bound [2Fe-2S] cluster + 2 SufSE with bound sulfur + ATP(4-) + FADH2(2-) + 2 iron(2+) + H2O -> FAD + SufBCD with two bound [2Fe-2S] clusters + 2 SufSE sulfur acceptor complex + ADP(3-) + 7 hydron + phosphate in the cytosol. SUF [2Fe-2S] Synthesis II, encoded by MMJEMHGJ_02391 and MMJEMHGJ_02388 and MMJEMHGJ_02390 and MMJEMHGJ_02389 and MMJEMHGJ_02392.
- SufBCD with two bound [2Fe-2S] clusters + FADH2(2-) + 2 hydron -> FAD + SufBCD with bound [4Fe-4S] cluster in the cytosol. SUF [4Fe-4S] Reduction, encoded by MMJEMHGJ_02389 and MMJEMHGJ_02390 and MMJEMHGJ_02388.
- SufBCD with bound [4Fe-4S] cluster + 4 hydron -> tetra-mu3-sulfido-tetrairon(2+) + SufBCD scaffold complex in the cytosol. SUF [4Fe-4S] Transfer, encoded by MMJEMHGJ_02389 and MMJEMHGJ_02390 and MMJEMHGJ_02387 and MMJEMHGJ_02388.
- tetra-mu3-sulfido-tetrairon(2+) + Octanoate (protein bound) + 2 (S)-S-adenosyl-L-methionine + hydron + NAD(1-) -> di-mu-sulfido-diiron(2+) + Lipoate (protein bound) + 2 5'-deoxyadenosine + 2 iron(2+) + 2 L-methionine + NADH(2-) in the cytosol. Lipoate synthase, encoded by MMJEMHGJ_03480.
- 2 IscS with bound sulfur + IscU scaffold protein + FADH2(2-) + 2 iron(2+) -> FAD + 2 IscS sulfur acceptor protein + IscU with bound [2Fe-2S] cluster + 6 hydron in the cytosol. ISC [2Fe-2S] Synthesis, encoded by MMJEMHGJ_01515 and MMJEMHGJ_01516.
- IscS sulfur acceptor protein + L-cysteine zwitterion -> IscS with bound sulfur + L-alanine in the cytosol. ISC Cysteine desulfuration, encoded by MMJEMHGJ_01515.
- IscS with bound sulfur + MoaD Protein with bound AMP + NADH(2-) -> IscS sulfur acceptor protein + MoaD Protein with thiocarboxylate + adenosine 5'-monophosphate(2-) + NAD(1-) in the cytosol. MoaD sulfuration (nadh, assumed), encoded by MMJEMHGJ_03318 and MMJEMHGJ_01515.
- Cyclic pyranopterin monophosphate + 2 MoaD Protein with thiocarboxylate + copper(2+) -> 2 MoaD Protein with carboxylate + Molybdopterin + 5 hydron in the cytosol. Molybdopterin synthase, encoded by MMJEMHGJ_03317 and MMJEMHGJ_03318.
- MoaD Protein with carboxylate + ATP(4-) + hydron -> MoaD Protein with bound AMP + diphosphate(3-) in the cytosol. Molybdopterin synthase sulfurylase, encoded by MMJEMHGJ_03276.
- Molybdopterin + ATP(4-) + hydron -> Adenylated molybdopterin + diphosphate(3-) in the cytosol. Molybdopterin adenylyltransferase, encoded by MMJEMHGJ_04067.
- Molybdenum cofactor + Adenylated molybdopterin -> Bis-molybdenum cofactor + adenosine 5'-monophosphate(2-) + copper(2+) in the cytosol. Bis-molybdenum cofactor synthase, encoded by MMJEMHGJ_03275.
- Bis-molybdenum cofactor + GTP(4-) + hydron -> Bis-molybdopterin mono-guanine dinucleotide + diphosphate(3-) in the cytosol. Bis-molybdopterin guanine dinucleotide synthase (single GDP), encoded by MMJEMHGJ_00216 or (MMJEMHGJ_00216 and MMJEMHGJ_00217).
- Bis-molybdopterin mono-guanine dinucleotide + GTP(4-) + hydron -> Bis-molybdopterin guanine dinucleotide + diphosphate(3-) in the cytosol. Bis-molybdopterin guanine dinucleotide synthase, encoded by (MMJEMHGJ_00216 and MMJEMHGJ_00217) or MMJEMHGJ_00216.
- Adenylated molybdopterin + Tungsten binding cofactor -> Tungsten bispterin cofactor + adenosine 5'-monophosphate(2-) + copper(2+) in the cytosol. Tungsten bispterin cofactor synthase, encoded by MMJEMHGJ_03275.
- Tungsten bispterin cofactor + GTP(4-) + hydron -> Tungsten bispterin cofactor mono-guanine dinucleotide + diphosphate(3-) in the cytosol. Tungsten bispterin guanine dinucleotide synthase (single GDP), encoded by (MMJEMHGJ_00216 and MMJEMHGJ_00217) or MMJEMHGJ_00216.
- Tungsten bispterin cofactor mono-guanine dinucleotide + GTP(4-) + hydron -> Tungsten bispterin cofactor guanine dinucleotide + diphosphate(3-) in the cytosol. Tungsten bispterin guanine dinucleotide synthase, encoded by (MMJEMHGJ_00216 and MMJEMHGJ_00217) or MMJEMHGJ_00216.
- Adenylated molybdopterin + 2 hydron + tungstate -> Tungsten binding cofactor + adenosine 5'-monophosphate(2-) + copper(2+) + H2O in the cytosol. Tungsten pterin cofactor synthase, encoded by MMJEMHGJ_03275.
- Adenylated molybdopterin + 2 hydron + molybdate -> Molybdenum cofactor + adenosine 5'-monophosphate(2-) + copper(2+) + H2O in the cytosol. Molybdenum cofactor synthase, encoded by MMJEMHGJ_03275.
- Molybdenum cofactor + GTP(4-) + hydron -> Molybdopterin guanine dinucleotide + diphosphate(3-) in the cytosol. Molybdopterin guanine dinucleotide synthase, encoded by (MMJEMHGJ_00216 and MMJEMHGJ_00217) or MMJEMHGJ_00216.
- Molybdenum cofactor + CTP(4-) + hydron -> Molybdopterin cytosine dinucleotide + diphosphate(3-) in the cytosol. Molybdopterin cytidine dinucleotide synthase, encoded by MMJEMHGJ_01179.
- (2E)-4-hydroxy-3-methylbut-2-enyl diphosphate(3-) + hydron + NADH(2-) -> H2O + isopentenyl diphosphate(3-) + NAD(1-) in the cytosol. 1-hydroxy-2-methyl-2-(E)-butenyl 4-diphosphate reductase (ipdp) (EC 1.17.1.2), encoded by MMJEMHGJ_04035.
- isopentenyl diphosphate(3-) <-> prenyl diphosphate(3-) in the cytosol. isopentenyl-diphosphate D-isomerase (EC 5.3.3.2), encoded by MMJEMHGJ_01167. Rhea 23284.
- ATP(4-) + NAD(1-) -> ADP(3-) + hydron + NADP(3-) in the cytosol. NAD kinase (EC 2.7.1.23), encoded by MMJEMHGJ_01431. Rhea 18629.
- FMN + hydron + NADPH(4-) -> FMNH2(2-) + NADP(3-) in the cytosol. FMN reductase, encoded by MMJEMHGJ_00229 or MMJEMHGJ_03118 or (MMJEMHGJ_01304 and MMJEMHGJ_01305).
- dihydrofolate(2-) + hydron + NADPH(4-) <-> NADP(3-) + (6S)-5,6,7,8-tetrahydrofolate(2-) in the cytosol. dihydrofolate reductase (EC 1.5.1.3), encoded by MMJEMHGJ_02470 or MMJEMHGJ_04015. Rhea 15009.
- 2,5-diamino-6-(1-D-ribosylamino)pyrimidin-4(3H)-one 5'-phosphate(2-) + H2O + hydron -> 5-amino-6-(5-phospho-D-ribosylamino)uracil(2-) + ammonium in the cytosol. diaminohydroxyphosphoribosylaminopryrimidine deaminase (25drapp) (EC 3.5.4.26), encoded by MMJEMHGJ_03686.
- L-aspartate(1-) + hydron -> beta-alanine + CO2 in the cytosol. aspartate 1-decarboxylase (EC 4.1.1.11, 4.1.1.15), encoded by MMJEMHGJ_03936. Rhea 19497.
- beta-alanine + ATP(4-) + (R)-pantoate -> adenosine 5'-monophosphate(2-) + hydron + (R)-pantothenate + diphosphate(3-) in the cytosol. pantothenate synthase (EC 6.3.2.1), encoded by MMJEMHGJ_03934. Rhea 10912.
- biotinate sulfoxide(1-) + hydron + NADPH(4-) -> biotinate + H2O + NADP(3-) in the cytosol. Biotin sulfoxide reductase (EC 1.-.-.-), encoded by MMJEMHGJ_00528. Rhea 30535.
- biotinate sulfoxide(1-) + hydron + NADH(2-) -> biotinate + H2O + NAD(1-) in the cytosol. Biotin sulfoxide reductase, encoded by MMJEMHGJ_00528. Rhea 30531.
- H2O + NAD(1-) -> ADP-D-ribose(2-) + hydron + nicotinamide in the cytosol. NAD nucleosidase (EC 3.2.2.5, 3.2.2.6, 3.5.1.-), no gene assigned. Rhea 16301.
- D-erythrose 4-phosphate(2-) + H2O + NAD(1-) <-> 4-O-phosphonato-D-erythronate(3-) + 2 hydron + NADH(2-) in the cytosol. Erythrose 4-phosphate dehydrogenase (EC 1.2.1.72), encoded by MMJEMHGJ_01130 or MMJEMHGJ_02290 or MMJEMHGJ_02664. Rhea 12056.
- 4-O-phosphonato-D-erythronate(3-) + NAD(1-) <-> hydron + NADH(2-) + (R)-3-hydroxy-2-oxo-4-(phosphonatoooxy)butanoate in the cytosol. Erythronate 4-phosphate (4per) dehydrogenase (EC 1.1.1.290), encoded by MMJEMHGJ_01707. Rhea 18829.
- 2-dehydropantoate + hydron + NADPH(4-) -> NADP(3-) + (R)-pantoate in the cytosol. 2-dehydropantoate 2-reductase (EC 1.1.1.169), encoded by MMJEMHGJ_03675 or MMJEMHGJ_00296. Rhea 16233.
- hydron + NADH(2-) + riboflavin -> NAD(1-) + 1,5-dihydroriboflavin in the cytosol. flavin reductase (NAD) (EC 1.5.1.36, 1.5.1.41), encoded by MMJEMHGJ_00229. Rhea 31455.
- 1-deoxy-D-xylulose 5-phosphate(2-) + NAD(1-) + 4-(phosphonatooxy)-L-threonine(2-) -> CO2 + 2 H2O + hydron + NADH(2-) + pyridoxine 5'-phosphate(2-) + phosphate in the cytosol. Pyridoxine 5'-phosphate synthase, encoded by MMJEMHGJ_01480 and MMJEMHGJ_04011.
- FMN + hydron + NADH(2-) -> FMNH2(2-) + NAD(1-) in the cytosol. FMN reductase, encoded by MMJEMHGJ_03118 or MMJEMHGJ_00229.
- NAD(1-) + pyridoxine 5'-phosphate(2-) -> hydron + NADH(2-) + pyridoxal 5'-phosphate(2-) in the cytosol. pyridoxine 5'-phosphate oxidase (anaerboic, no gene assigned.